Pathway: Vancomycin resistance - Sinorhizobium meliloti 2011
KEGG pathway smel01502
Organism: Sinorhizobium meliloti 2011 (Prokaryotes > Bacteria > Alphaproteobacteria > Sinorhizobium)
Genes are placed on KEGG's reference pathway by orthology. The organism may not use every step.
Class: Human Diseases > Drug resistance: antimicrobial

Genes:
ddl (SM2011_c01871): putative D-alanine--D-alanine ligase [K01921; EC 6.3.2.4]
alr (SM2011_c00557): Putative alanine racemase [K01775; EC 5.1.1.1]
murF (SM2011_c01862): ProbableUDP-N-acetylmuramoylalanyl-D-glutamyl-2,6-diaminopimelate--D-alanyl-D-alanyl ligase [K01929; EC 6.3.2.10]
mraY (SM2011_c01863): putative phospho-N-acetylmuramoyl-pentapeptide transferase [K01000; EC 2.7.8.13]
murG (SM2011_c01866): UDP-N-acetylglucosamine--N-acetylmuramyl-(pentapeptide) pyrophosphoryl-undecaprenol N-acetylglucosamine transferase [K02563; EC 2.4.1.227]
